A KEGG organism pathway
Organism: Staphylococcus aureus subsp. aureus ST228/10388 (MRSA) (Prokaryotes > Bacteria > Bacilli > Staphylococcus) (part 1 of 6)
The steps and any description are KEGG's general ones. This genome's genes are matched to them by orthology.

Reaction sequence 1:
1) Acetyl-CoA + Oxaloacetate <=> Citrate. Citrate + CoA <=> Acetyl-CoA + H2O + Oxaloacetate (R00351, EC 2.3.3.1, 2.3.3.5). Catalysed by citrate synthase: citZ (SAI1T1_2012350).
2) Citrate <=> Isocitrate. Citrate <=> cis-Aconitate + H2O (R01325, EC 4.2.1.3). Catalysed by aconitate hydratase: citB (SAI1T1_2009690). Then: Isocitrate <=> cis-Aconitate + H2O (R01900, EC 4.2.1.3). Catalysed by aconitate hydratase: citB. Alternatively: Citrate <=> Isocitrate (R01324, EC 4.2.1.3). Catalysed by aconitate hydratase: citB.
3) Isocitrate <=> 2-Oxoglutarate. Isocitrate + NADP+ <=> Oxalosuccinate + NADPH + H+ (R01899, EC 1.1.1.42). Catalysed by isocitrate dehydrogenase: citC (SAI1T1_2012340). Then: Oxalosuccinate <=> 2-Oxoglutarate + CO2 (R00268, EC 1.1.1.42). Catalysed by isocitrate dehydrogenase: citC. Alternatively: Isocitrate + NADP+ <=> 2-Oxoglutarate + CO2 + NADPH + H+ (R00267, EC 1.1.1.42). Catalysed by isocitrate dehydrogenase: citC.
4) 2-Oxoglutarate + Enzyme N6-(lipoyl)lysine => [Dihydrolipoyllysine-residue succinyltransferase] S-succinyldihydrolipoyllysine. 2-Oxoglutarate + Thiamin diphosphate <=> 3-Carboxy-1-hydroxypropyl-ThPP + CO2 (R00621, EC 1.2.4.2). Catalysed by 2-oxoglutarate dehydrogenase E1 component: sucA (SAI1T1_2010210). Then: 3-Carboxy-1-hydroxypropyl-ThPP + Enzyme N6-(lipoyl)lysine <=> [Dihydrolipoyllysine-residue succinyltransferase] S-succinyldihydrolipoyllysine + Thiamin diphosphate (R03316, EC 1.2.4.2). Catalysed by 2-oxoglutarate dehydrogenase E1 component: sucA. Alternatively: 2-Oxoglutarate + Enzyme N6-(lipoyl)lysine <=> [Dihydrolipoyllysine-residue succinyltransferase] S-succinyldihydrolipoyllysine + CO2 (R01700, EC 1.2.4.2). Catalysed by 2-oxoglutarate dehydrogenase E1 component: sucA.
5) [Dihydrolipoyllysine-residue succinyltransferase] S-succinyldihydrolipoyllysine => Succinyl-CoA + Enzyme N6-(dihydrolipoyl)lysine. Succinyl-CoA + Enzyme N6-(dihydrolipoyl)lysine <=> CoA + [Dihydrolipoyllysine-residue succinyltransferase] S-succinyldihydrolipoyllysine (R02570, EC 2.3.1.61). Catalysed by 2-oxoglutarate dehydrogenase E2 component (dihydrolipoamide succinyltransferase): odhB (SAI1T1_2010200).
6) Enzyme N6-(dihydrolipoyl)lysine <=> Enzyme N6-(lipoyl)lysine. Enzyme N6-(dihydrolipoyl)lysine + NAD+ <=> Enzyme N6-(lipoyl)lysine + NADH + H+ (R07618, EC 1.8.1.4). Catalysed by dihydrolipoyl dehydrogenase: pdhD (SAI1T1_2007790), SAI1T1_2011040.
Alternative to steps 4-5: 2-Oxoglutarate <=> Succinyl-CoA. 2 Reduced ferredoxin + Succinyl-CoA + CO2 + 2 H+ <=> 2 Oxidized ferredoxin + 2-Oxoglutarate + CoA (R01197, EC 1.2.7.11, 1.2.7.3). Catalysed by 2-oxoglutarate/2-oxoacid ferredoxin oxidoreductase subunit alpha: SAI1T1_2009270; 2-oxoglutarate/2-oxoacid ferredoxin oxidoreductase subunit beta: SAI1T1_2009280.
7) Succinyl-CoA <=> Succinate. ATP + Succinate + CoA <=> ADP + Orthophosphate + Succinyl-CoA (R00405, EC 6.2.1.5). Catalysed by succinyl-CoA synthetase alpha subunit: sucD (SAI1T1_2008890); succinyl-CoA synthetase beta subunit: sucC (SAI1T1_2008880).
8) Succinate <=> Fumarate. Quinone + Succinate <=> Hydroquinone + Fumarate (R02164, EC 1.3.5.1). Catalysed by succinate dehydrogenase flavoprotein subunit: SAI1T1_2008170; succinate dehydrogenase iron-sulfur subunit: SAI1T1_2008180; succinate dehydrogenase cytochrome b subunit: sdhC (SAI1T1_2008160).
9) Fumarate <=> (S)-Malate. (S)-Malate <=> Fumarate + H2O (R01082, EC 4.2.1.2). Catalysed by fumarate hydratase, class II: SAI1T1_2013700.
10) (S)-Malate <=> Oxaloacetate. (S)-Malate + Quinone <=> Oxaloacetate + Hydroquinone (R00361, EC 1.1.5.4). Catalysed by malate dehydrogenase (quinone): mqo1 (SAI1T1_2017530), mqo2 (SAI1T1_2019470).

Reaction sequence 2:
1) beta-D-Glucose 6-phosphate <=> D-Glucono-1,5-lactone 6-phosphate. beta-D-Glucose 6-phosphate + NADP+ <=> D-Glucono-1,5-lactone 6-phosphate + NADPH + H+ (R02736, EC 1.1.1.363, 1.1.1.49). Catalysed by glucose-6-phosphate 1-dehydrogenase: SAI1T1_2010930. Alternatively: beta-D-Glucose 6-phosphate + NAD+ <=> D-Glucono-1,5-lactone 6-phosphate + NADH + H+ (R10907, EC 1.1.1.363). Catalysed by glucose-6-phosphate 1-dehydrogenase: SAI1T1_2010930.
2) D-Glucono-1,5-lactone 6-phosphate <=> 6-Phospho-D-gluconate. D-Glucono-1,5-lactone 6-phosphate + H2O <=> 6-Phospho-D-gluconate (R02035, EC 3.1.1.31). Catalysed by 6-phosphogluconolactonase: SAI1T1_2014590.
3) 6-Phospho-D-gluconate <=> D-Ribulose 5-phosphate. 6-Phospho-D-gluconate + NADP+ <=> D-Ribulose 5-phosphate + CO2 + NADPH + H+ (R01528, EC 1.1.1.44). Catalysed by 6-phosphogluconate dehydrogenase: gnd (SAI1T1_2010980). Alternatively: 6-Phospho-D-gluconate + NAD+ <=> D-Ribulose 5-phosphate + CO2 + NADH + H+ (R10221, EC 1.1.1.343). Catalysed by 6-phosphogluconate dehydrogenase: gnd.
4) D-Ribulose 5-phosphate <=> D-Xylulose 5-phosphate (R01529, EC 5.1.3.1). Catalysed by ribulose-phosphate 3-epimerase: cfxE (SAI1T1_2008710).
5) From the product of step 3: D-Ribulose 5-phosphate <=> D-Ribose 5-phosphate. D-Ribose 5-phosphate <=> D-Ribulose 5-phosphate (R01056, EC 5.3.1.6). Catalysed by ribose 5-phosphate isomerase A: rpiA (SAI1T1_2017290).
6) D-Ribose 5-phosphate + D-Xylulose 5-phosphate <=> Sedoheptulose 7-phosphate + D-Glyceraldehyde 3-phosphate. Sedoheptulose 7-phosphate + D-Glyceraldehyde 3-phosphate <=> D-Ribose 5-phosphate + D-Xylulose 5-phosphate (R01641, EC 2.2.1.1). Catalysed by transketolase: tktA (SAI1T1_2009630).
7) Sedoheptulose 7-phosphate + D-Glyceraldehyde 3-phosphate <=> D-Erythrose 4-phosphate + D-Fructose 6-phosphate (R08575, EC 2.2.1.2). Catalysed by transaldolase: SAI1T1_2013070.
8) D-Erythrose 4-phosphate + D-Xylulose 5-phosphate <=> D-Fructose 6-phosphate + D-Glyceraldehyde 3-phosphate. D-Fructose 6-phosphate + D-Glyceraldehyde 3-phosphate <=> D-Erythrose 4-phosphate + D-Xylulose 5-phosphate (R01067, EC 2.2.1.1). Catalysed by transketolase: tktA.
9) D-Fructose 6-phosphate <=> alpha-D-Glucose 6-phosphate. alpha-D-Glucose 6-phosphate <=> D-Fructose 6-phosphate (R13199, EC 5.3.1.9). Catalysed by glucose-6-phosphate isomerase: SAI1T1_2006730.
10) alpha-D-Glucose 6-phosphate <=> beta-D-Glucose 6-phosphate (R02739, EC 5.3.1.9). Catalysed by glucose-6-phosphate isomerase: SAI1T1_2006730.

Reaction sequence 3:
1) alpha-D-Glucose <=> alpha-D-Glucose 6-phosphate. ATP + alpha-D-Glucose <=> ADP + alpha-D-Glucose 6-phosphate (R01786, EC 2.7.1.2). Catalysed by glucokinase: glcK (SAI1T1_2011220).
2) alpha-D-Glucose 6-phosphate <=> D-Fructose 6-phosphate. Reaction R13199 (SAI1T1_2006730), as in step 9 of reaction sequence 2.
3) D-Fructose 6-phosphate <=> D-Fructose 1,6-bisphosphate. ATP + D-Fructose 6-phosphate <=> ADP + D-Fructose 1,6-bisphosphate (R00756, EC 2.7.1.11). Catalysed by 6-phosphofructokinase 1: pfkA (SAI1T1_2012380).
4) D-Fructose 1,6-bisphosphate <=> Glycerone phosphate + D-Glyceraldehyde 3-phosphate (R01068, EC 4.1.2.13). Catalysed by fructose-bisphosphate aldolase, class I: fda (SAI1T1_2019460); fructose-bisphosphate aldolase, class II: SAI1T1_2015650.
5) Glycerone phosphate <=> D-Glyceraldehyde 3-phosphate. D-Glyceraldehyde 3-phosphate <=> Glycerone phosphate (R01015, EC 5.3.1.1). Catalysed by triosephosphate isomerase (TIM): tpi (SAI1T1_2006080).
6) D-Glyceraldehyde 3-phosphate <=> 3-Phospho-D-glyceroyl phosphate. D-Glyceraldehyde 3-phosphate + Orthophosphate + NAD+ <=> 3-Phospho-D-glyceroyl phosphate + NADH + H+ (R01061, EC 1.2.1.12, 1.2.1.59). Catalysed by glyceraldehyde 3-phosphate dehydrogenase (phosphorylating): gap (SAI1T1_2006060); glyceraldehyde-3-phosphate dehydrogenase (NAD(P)+) (phosphorylating): gapB (SAI1T1_2012270). Alternatively: D-Glyceraldehyde 3-phosphate + Orthophosphate + NADP+ <=> 3-Phospho-D-glyceroyl phosphate + NADPH + H+ (R01063, EC 1.2.1.59). Catalysed by glyceraldehyde-3-phosphate dehydrogenase (NAD(P)+) (phosphorylating): gapB.
7) 3-Phospho-D-glyceroyl phosphate <=> 3-Phospho-D-glycerate. ATP + 3-Phospho-D-glycerate <=> ADP + 3-Phospho-D-glyceroyl phosphate (R01512, EC 2.7.2.3). Catalysed by phosphoglycerate kinase: pgk (SAI1T1_2006070).
8) 3-Phospho-D-glycerate <=> 2-Phospho-D-glycerate. 2-Phospho-D-glycerate <=> 3-Phospho-D-glycerate (R01518, EC 5.4.2.11, 5.4.2.12). Catalysed by 2,3-bisphosphoglycerate-dependent phosphoglycerate mutase: SAI1T1_2002850, gpm (SAI1T1_2017910); 2,3-bisphosphoglycerate-independent phosphoglycerate mutase: pgm (SAI1T1_2006090).
9) 2-Phospho-D-glycerate <=> Phosphoenolpyruvate. 2-Phospho-D-glycerate <=> Phosphoenolpyruvate + H2O (R00658, EC 4.2.1.11). Catalysed by enolase 1/2/3: eno (SAI1T1_2006100).
10) Phosphoenolpyruvate <=> Pyruvate. ATP + Pyruvate <=> ADP + Phosphoenolpyruvate (R00200, EC 2.7.1.40). Catalysed by pyruvate kinase: pykA (SAI1T1_2012370).

Reaction sequence 4 (genes listed for only part of it):
1) L-Aspartate <=> 4-Phospho-L-aspartate. ATP + L-Aspartate <=> ADP + 4-Phospho-L-aspartate (R00480, EC 2.7.2.4). Catalysed by aspartate kinase: SAI1T1_2009530, lysC (SAI1T1_2010060).
2) 4-Phospho-L-aspartate <=> L-Aspartate 4-semialdehyde. L-Aspartate 4-semialdehyde + Orthophosphate + NADP+ <=> 4-Phospho-L-aspartate + NADPH + H+ (R02291, EC 1.2.1.11). Catalysed by aspartate-semialdehyde dehydrogenase: asd (SAI1T1_2010070).
3) L-Aspartate 4-semialdehyde <=> L-Homoserine. L-Homoserine + NAD+ <=> L-Aspartate 4-semialdehyde + NADH + H+ (R01773, EC 1.1.1.3). Catalysed by homoserine dehydrogenase: dhoM (SAI1T1_2009540). Alternatively: L-Homoserine + NADP+ <=> L-Aspartate 4-semialdehyde + NADPH + H+ (R01775, EC 1.1.1.3). Catalysed by homoserine dehydrogenase: dhoM.
4) L-Homoserine <=> O-Succinyl-L-homoserine. Succinyl-CoA + L-Homoserine <=> CoA + O-Succinyl-L-homoserine (R01777, EC 2.3.1.46). Catalysed by homoserine O-acetyltransferase/O-succinyltransferase: SAI1T1_2000100.
5) O-Succinyl-L-homoserine <=> L-Cystathionine. O-Succinyl-L-homoserine + L-Cysteine <=> L-Cystathionine + Succinate (R03260, EC 2.5.1.48). Catalysed by cystathionine gamma-synthase: SAI1T1_2002770.
6) From the product of step 3: L-Homoserine <=> O-Phospho-L-homoserine. ATP + L-Homoserine <=> ADP + O-Phospho-L-homoserine (R01771, EC 2.7.1.39). Catalysed by homoserine kinase: thrB (SAI1T1_2009560).
7) O-Phospho-L-homoserine <=> L-Cystathionine. Reaction R13363. No gene is listed for this step.
8) L-Cystathionine <=> L-Homocysteine. L-Cystathionine + H2O <=> L-Homocysteine + Ammonia + Pyruvate (R01286, EC 4.4.1.13). Catalysed by cysteine-S-conjugate beta-lyase: SAI1T1_2002760.
9) L-Homocysteine <=> L-Methionine. 5-Methyltetrahydrofolate + L-Homocysteine <=> Tetrahydrofolate + L-Methionine (R00946, EC 2.1.1.13). Catalysed by methionine synthase / methylenetetrahydrofolate reductase (NADH): SAI1T1_2002750. Alternatively: 5-Methyltetrahydropteroyltri-L-glutamate + L-Homocysteine <=> Tetrahydropteroyltri-L-glutamate + L-Methionine (R04405, EC 2.1.1.14). Catalysed by 5-methyltetrahydropteroyltriglutamate--homocysteine methyltransferase: metE (SAI1T1_2002740).

Reaction sequence 5:
1) Oxaloacetate <=> Phosphoenolpyruvate. ATP + Oxaloacetate <=> ADP + Phosphoenolpyruvate + CO2 (R00341, EC 4.1.1.49). Catalysed by phosphoenolpyruvate carboxykinase (ATP): pckA (SAI1T1_2013120).
2) Phosphoenolpyruvate <=> 2-Phospho-D-glycerate. Reaction R00658 (eno), as in step 9 of reaction sequence 3.
3) 2-Phospho-D-glycerate <=> 3-Phospho-D-glycerate. Reaction R01518 (SAI1T1_2002850, gpm, pgm), as in step 8 of reaction sequence 3.
4) 3-Phospho-D-glycerate <=> 3-Phospho-D-glyceroyl phosphate. Reaction R01512 (pgk), as in step 7 of reaction sequence 3.
5) 3-Phospho-D-glyceroyl phosphate <=> D-Glyceraldehyde 3-phosphate. Reaction R01061 (gap, gapB), as in step 6 of reaction sequence 3. Alternatively: Reaction R01063 (gapB), as in step 6 of reaction sequence 3.
6) D-Glyceraldehyde 3-phosphate <=> Glycerone phosphate. Reaction R01015 (tpi), as in step 5 of reaction sequence 3.
7) Glycerone phosphate + D-Glyceraldehyde 3-phosphate <=> D-Fructose 1,6-bisphosphate. Reaction R01068 (fda, SAI1T1_2015650), as in step 4 of reaction sequence 3.
8) D-Fructose 1,6-bisphosphate <=> D-Fructose 6-phosphate. D-Fructose 1,6-bisphosphate + H2O <=> D-Fructose 6-phosphate + Orthophosphate (R00762, EC 3.1.3.11). Catalysed by fructose-1,6-bisphosphatase III: fbp (SAI1T1_2018730).

Reaction sequence 6:
1) L-Glutamyl-tRNA(Glu) <=> (S)-4-Amino-5-oxopentanoate. L-Glutamyl-tRNA(Glu) + NADPH + H+ <=> (S)-4-Amino-5-oxopentanoate + tRNA(Glu) + NADP+ (R04109, EC 1.2.1.70). Catalysed by glutamyl-tRNA reductase: hemA (SAI1T1_2012150).
2) (S)-4-Amino-5-oxopentanoate <=> 5-Aminolevulinate. 5-Aminolevulinate <=> (S)-4-Amino-5-oxopentanoate (R02272, EC 5.4.3.8). Catalysed by glutamate-1-semialdehyde 2,1-aminomutase: hemL (SAI1T1_2012100), hemL (SAI1T1_2014100).
3) 5-Aminolevulinate <=> Porphobilinogen. 2 5-Aminolevulinate <=> Porphobilinogen + 2 H2O (R00036, EC 4.2.1.24). Catalysed by porphobilinogen synthase: hemB (SAI1T1_2012110).
4) Porphobilinogen <=> Hydroxymethylbilane. 4 Porphobilinogen + H2O <=> Hydroxymethylbilane + 4 Ammonia (R00084, EC 2.5.1.61). Catalysed by hydroxymethylbilane synthase: hemC (SAI1T1_2012130).
5) Hydroxymethylbilane <=> Uroporphyrinogen III. Hydroxymethylbilane <=> Uroporphyrinogen III + H2O (R03165, EC 4.2.1.75). Catalysed by uroporphyrinogen-III synthase: hemD (SAI1T1_2012120).
6) Uroporphyrinogen III <=> Coproporphyrinogen III. Uroporphyrinogen III <=> Coproporphyrinogen III + 4 CO2 (R03197, EC 4.1.1.37). Catalysed by uroporphyrinogen decarboxylase: hemE (SAI1T1_2013550).
7) Coproporphyrinogen III <=> Coproporphyrin III. Coproporphyrinogen III + 3 Oxygen <=> Coproporphyrin III + 3 Hydrogen peroxide (R04178, EC 1.3.3.15). Catalysed by protoporphyrinogen/coproporphyrinogen III oxidase: hemY (SAI1T1_2013530).
8) Coproporphyrin III <=> Fe-coproporphyrin III. Fe-coproporphyrin III + 2 H+ <=> Coproporphyrin III + Fe2+ (R11329, EC 4.99.1.9). Catalysed by protoporphyrin/coproporphyrin ferrochelatase: hemH (SAI1T1_2013540).
9) Fe-coproporphyrin III <=> Heme. Fe-coproporphyrin III + 2 Hydrogen peroxide <=> Heme + 2 CO2 + 4 H2O (R11522, EC 1.3.98.5). Catalysed by hydrogen peroxide-dependent heme synthase: SAI1T1_2004510.

Reaction sequence 7:
1) ADP <=> dADP. dADP + Thioredoxin disulfide + H2O <=> Thioredoxin + ADP (R02017, EC 1.17.4.1). Catalysed by ribonucleoside-diphosphate reductase alpha chain: nrdE (SAI1T1_2005670); ribonucleoside-diphosphate reductase beta chain: nrdF (SAI1T1_2005680).
2) dADP <=> dATP. ATP + dADP <=> ADP + dATP (R01137, EC 2.7.4.6). Catalysed by nucleoside-diphosphate kinase: ndk (SAI1T1_2010610).
3) New starting compound: GDP <=> dGDP. dGDP + Thioredoxin disulfide + H2O <=> GDP + Thioredoxin (R02019, EC 1.17.4.1). Catalysed by ribonucleoside-diphosphate reductase alpha chain: nrdE; ribonucleoside-diphosphate reductase beta chain: nrdF.
4) dGDP <=> dGTP. ATP + dGDP <=> ADP + dGTP (R01857, EC 2.7.4.6). Catalysed by nucleoside-diphosphate kinase: ndk.
5) New starting compound: CDP <=> dCDP. dCDP + Thioredoxin disulfide + H2O <=> Thioredoxin + CDP (R02024, EC 1.17.4.1). Catalysed by ribonucleoside-diphosphate reductase alpha chain: nrdE; ribonucleoside-diphosphate reductase beta chain: nrdF.
6) dCDP <=> dCTP. ATP + dCDP <=> ADP + dCTP (R02326, EC 2.7.4.6). Catalysed by nucleoside-diphosphate kinase: ndk.
7) New starting compound: UDP <=> dUDP. dUDP + Thioredoxin disulfide + H2O <=> Thioredoxin + UDP (R02018, EC 1.17.4.1). Catalysed by ribonucleoside-diphosphate reductase alpha chain: nrdE; ribonucleoside-diphosphate reductase beta chain: nrdF.
8) dUDP <=> dUTP. ATP + dUDP <=> ADP + dUTP (R02331, EC 2.7.4.6). Catalysed by nucleoside-diphosphate kinase: ndk.

Reaction sequence 8:
1) Phosphoenolpyruvate + D-Erythrose 4-phosphate <=> 2-Dehydro-3-deoxy-D-arabino-heptonate 7-phosphate. Phosphoenolpyruvate + D-Erythrose 4-phosphate + H2O <=> 2-Dehydro-3-deoxy-D-arabino-heptonate 7-phosphate + Orthophosphate (R01826, EC 2.5.1.54). Catalysed by 3-deoxy-7-phosphoheptulonate synthase / chorismate mutase: SAI1T1_2012740.
2) 2-Dehydro-3-deoxy-D-arabino-heptonate 7-phosphate <=> 3-Dehydroquinate. 2-Dehydro-3-deoxy-D-arabino-heptonate 7-phosphate <=> 3-Dehydroquinate + Orthophosphate (R03083, EC 4.2.3.4). Catalysed by 3-dehydroquinate synthase: aroB (SAI1T1_2010590).
3) 3-Dehydroquinate <=> 3-Dehydroshikimate. 3-Dehydroquinate <=> 3-Dehydroshikimate + H2O (R03084, EC 4.2.1.10). Catalysed by 3-dehydroquinate dehydratase I: aroD (SAI1T1_2006270).
4) 3-Dehydroshikimate <=> Shikimate. Shikimate + NADP+ <=> 3-Dehydroshikimate + NADPH + H+ (R02413, EC 1.1.1.25). Catalysed by shikimate dehydrogenase: aroE (SAI1T1_2011600).
5) Shikimate <=> Shikimate 3-phosphate. ATP + Shikimate <=> ADP + Shikimate 3-phosphate (R02412, EC 2.7.1.71). Catalysed by shikimate kinase: aroK (SAI1T1_2011170).
6) Shikimate 3-phosphate <=> 5-O-(1-Carboxyvinyl)-3-phosphoshikimate. Phosphoenolpyruvate + Shikimate 3-phosphate <=> Orthophosphate + 5-O-(1-Carboxyvinyl)-3-phosphoshikimate (R03460, EC 2.5.1.19). Catalysed by 3-phosphoshikimate 1-carboxyvinyltransferase: aroA (SAI1T1_2010580).
7) 5-O-(1-Carboxyvinyl)-3-phosphoshikimate <=> Chorismate. 5-O-(1-Carboxyvinyl)-3-phosphoshikimate <=> Chorismate + Orthophosphate (R01714, EC 4.2.3.5). Catalysed by chorismate synthase: aroC (SAI1T1_2010600).

Reaction sequence 9:
1) L-Serine <=> O-Phospho-L-serine. ATP + L-Serine <=> ADP + O-Phospho-L-serine (R12344, EC 2.7.1.225). Catalysed by L-serine kinase (ATP) / ParB family transcriptional regulator, heme-responsive regulator: sbnl (SAI1T1_2000800).
2) O-Phospho-L-serine <=> N-[(2S)-2-Amino-2-carboxyethyl]-L-glutamate. O-Phospho-L-serine + L-Glutamate <=> N-[(2S)-2-Amino-2-carboxyethyl]-L-glutamate + Orthophosphate (R11705, EC 2.5.1.140). Catalysed by N-(2-amino-2-carboxyethyl)-L-glutamate synthase: SAI1T1_2000720.
3) N-[(2S)-2-Amino-2-carboxyethyl]-L-glutamate <=> L-2,3-Diaminopropanoate. N-[(2S)-2-Amino-2-carboxyethyl]-L-glutamate + NAD+ + H2O <=> 2-Oxoglutarate + L-2,3-Diaminopropanoate + NADH + H+ (R11655, EC 1.5.1.51). Catalysed by N-[(2S)-2-amino-2-carboxyethyl]-L-glutamate dehydrogenase: SAI1T1_2000730.
4) L-2,3-Diaminopropanoate + Citrate <=> 2-[(L-Alanin-3-ylcarbamoyl)methyl]-2-hydroxybutanedioate. ATP + L-2,3-Diaminopropanoate + Citrate <=> AMP + Diphosphate + 2-[(L-Alanin-3-ylcarbamoyl)methyl]-2-hydroxybutanedioate (R12308, EC 6.3.2.54). Catalysed by L-2,3-diaminopropanoate---citrate ligase: SAI1T1_2000760.
5) 2-[(L-Alanin-3-ylcarbamoyl)methyl]-2-hydroxybutanedioate <=> 2-[(2-Aminoethylcarbamoyl)methyl]-2-hydroxybutanedioate. 2-[(L-Alanin-3-ylcarbamoyl)methyl]-2-hydroxybutanedioate <=> 2-[(2-Aminoethylcarbamoyl)methyl]-2-hydroxybutanedioate + CO2 (R12309, EC 4.1.1.117). Catalysed by 2-[(L-alanin-3-ylcarbamoyl)methyl]-2-hydroxybutanedioate decarboxylase: SAI1T1_2000790.
6) 2-[(2-Aminoethylcarbamoyl)methyl]-2-hydroxybutanedioate <=> 2-[(L-Alanin-3-ylcarbamoyl)methyl]-3-(2-aminoethylcarbamoyl)-2-hydroxypropanoate. ATP + 2-[(2-Aminoethylcarbamoyl)methyl]-2-hydroxybutanedioate + L-2,3-Diaminopropanoate <=> AMP + Diphosphate + 2-[(L-Alanin-3-ylcarbamoyl)methyl]-3-(2-aminoethylcarbamoyl)-2-hydroxypropanoate (R12311, EC 6.3.2.55). Catalysed by 2-[(L-alanin-3-ylcarbamoyl)methyl]-3-(2-aminoethylcarbamoyl)-2-hydroxypropanoate/diaminobutyryl-citryl-ethanolamine synthase: SAI1T1_2000770.
7) 2-[(L-Alanin-3-ylcarbamoyl)methyl]-3-(2-aminoethylcarbamoyl)-2-hydroxypropanoate <=> Staphyloferrin B. ATP + 2-[(L-Alanin-3-ylcarbamoyl)methyl]-3-(2-aminoethylcarbamoyl)-2-hydroxypropanoate + 2-Oxoglutarate <=> AMP + Diphosphate + Staphyloferrin B (R12312, EC 6.3.2.56). Catalysed by staphyloferrin B/achromobactin synthase: SAI1T1_2000740.

Reaction sequence 10:
1) D-Fructose 6-phosphate <=> D-Glucosamine 6-phosphate. L-Glutamine + D-Fructose 6-phosphate <=> L-Glutamate + D-Glucosamine 6-phosphate (R00768, EC 2.6.1.16). Catalysed by glutamine---fructose-6-phosphate transaminase (isomerizing): glmS (SAI1T1_2015910).
2) D-Glucosamine 6-phosphate <=> alpha-D-Glucosamine 1-phosphate. alpha-D-Glucosamine 1-phosphate <=> D-Glucosamine 6-phosphate (R02060, EC 5.4.2.10). Catalysed by phosphoglucosamine mutase: glmM (SAI1T1_2015960).
3) alpha-D-Glucosamine 1-phosphate <=> N-Acetyl-alpha-D-glucosamine 1-phosphate. Acetyl-CoA + alpha-D-Glucosamine 1-phosphate <=> CoA + N-Acetyl-alpha-D-glucosamine 1-phosphate (R05332, EC 2.3.1.157). Catalysed by bifunctional UDP-N-acetylglucosamine pyrophosphorylase / glucosamine-1-phosphate N-acetyltransferase: gcaD (SAI1T1_2003700).
4) N-Acetyl-alpha-D-glucosamine 1-phosphate <=> UDP-N-acetyl-alpha-D-glucosamine. UTP + N-Acetyl-alpha-D-glucosamine 1-phosphate <=> Diphosphate + UDP-N-acetyl-alpha-D-glucosamine (R00416, EC 2.7.7.23). Catalysed by bifunctional UDP-N-acetylglucosamine pyrophosphorylase / glucosamine-1-phosphate N-acetyltransferase: gcaD.
5) UDP-N-acetyl-alpha-D-glucosamine <=> UDP-N-acetyl-3-(1-carboxyvinyl)-D-glucosamine. Phosphoenolpyruvate + UDP-N-acetyl-alpha-D-glucosamine <=> UDP-N-acetyl-3-(1-carboxyvinyl)-D-glucosamine + Orthophosphate (R00660, EC 2.5.1.7). Catalysed by UDP-N-acetylglucosamine 1-carboxyvinyltransferase: murA1 (SAI1T1_2015470), murZ (SAI1T1_2015640).
6) UDP-N-acetyl-3-(1-carboxyvinyl)-D-glucosamine <=> UDP-N-acetylmuramate. UDP-N-acetylmuramate + NAD+ <=> UDP-N-acetyl-3-(1-carboxyvinyl)-D-glucosamine + NADH + H+ (R03191, EC 1.3.1.98). Catalysed by UDP-N-acetylmuramate dehydrogenase: murB (SAI1T1_2005730). Alternatively: UDP-N-acetylmuramate + NADP+ <=> UDP-N-acetyl-3-(1-carboxyvinyl)-D-glucosamine + NADPH + H+ (R03192, EC 1.3.1.98). Catalysed by UDP-N-acetylmuramate dehydrogenase: murB.

Reaction sequence 11:
1) IMP <=> Xanthosine 5'-phosphate. IMP + NAD+ + H2O <=> Xanthosine 5'-phosphate + NADH + H+ (R01130, EC 1.1.1.205). Catalysed by IMP dehydrogenase: guaB (SAI1T1_2002970).
2) Xanthosine 5'-phosphate <=> GMP. ATP + Xanthosine 5'-phosphate + Ammonia <=> AMP + Diphosphate + GMP (R01230, EC 6.3.5.2). Catalysed by GMP synthase (glutamine-hydrolysing): guaA (SAI1T1_2002980). Alternatively: ATP + Xanthosine 5'-phosphate + L-Glutamine + H2O <=> AMP + Diphosphate + GMP + L-Glutamate (R01231, EC 6.3.5.2). Catalysed by GMP synthase (glutamine-hydrolysing): guaA.
3) GMP <=> GDP. ATP + GMP <=> ADP + GDP (R00332, EC 2.7.4.8). Catalysed by guanylate kinase: SAI1T1_2008600.
4) GDP <=> GTP. ATP + GDP <=> ADP + GTP (R00330, EC 2.7.4.6). Catalysed by nucleoside-diphosphate kinase: ndk.

Reaction sequence 12:
1) UMP <=> UDP. ATP + UMP <=> ADP + UDP (R00158, EC 2.7.4.22). Catalysed by uridylate kinase: pyrH (SAI1T1_2009010).
2) UDP <=> UTP. ATP + UDP <=> ADP + UTP (R00156, EC 2.7.4.6). Catalysed by nucleoside-diphosphate kinase: ndk.
3) UTP <=> CTP. ATP + UTP + Ammonia <=> ADP + Orthophosphate + CTP (R00571, EC 6.3.4.2). Catalysed by CTP synthase: ctrA (SAI1T1_2015670). Alternatively: ATP + UTP + L-Glutamine + H2O <=> ADP + Orthophosphate + CTP + L-Glutamate (R00573, EC 6.3.4.2). Catalysed by CTP synthase: ctrA.
4) CTP <=> CDP. ATP + CDP <=> ADP + CTP (R00570, EC 2.7.4.6). Catalysed by nucleoside-diphosphate kinase: ndk.

Reaction sequence 13:
1) Pantothenate <=> D-4'-Phosphopantothenate. ATP + Pantothenate <=> ADP + D-4'-Phosphopantothenate (R03018, EC 2.7.1.33). Catalysed by type II pantothenate kinase: coaW (SAI1T1_2015700).
2) D-4'-Phosphopantothenate <=> (R)-4'-Phosphopantothenoyl-L-cysteine. CTP + D-4'-Phosphopantothenate + L-Cysteine <=> CMP + Diphosphate + (R)-4'-Phosphopantothenoyl-L-cysteine (R04231, EC 6.3.2.5). Catalysed by phosphopantothenoylcysteine decarboxylase / phosphopantothenate---cysteine ligase: coaBC (SAI1T1_2008610).
3) (R)-4'-Phosphopantothenoyl-L-cysteine <=> Pantetheine 4'-phosphate. (R)-4'-Phosphopantothenoyl-L-cysteine <=> Pantetheine 4'-phosphate + CO2 (R03269, EC 4.1.1.36). Catalysed by phosphopantothenoylcysteine decarboxylase / phosphopantothenate---cysteine ligase: coaBC.
4) Pantetheine 4'-phosphate <=> Dephospho-CoA. ATP + Pantetheine 4'-phosphate <=> Diphosphate + Dephospho-CoA (R03035, EC 2.7.7.3). Catalysed by pantetheine-phosphate adenylyltransferase: coaD (SAI1T1_2007980).
5) Dephospho-CoA <=> CoA. ATP + Dephospho-CoA <=> ADP + CoA (R00130, EC 2.7.1.24). Catalysed by dephospho-CoA kinase: SAI1T1_2012280.

Reaction sequence 14:
1) Pimeloyl-[acyl-carrier protein] <=> 8-Amino-7-oxononanoate. Pimeloyl-[acyl-carrier protein] + L-Alanine <=> 8-Amino-7-oxononanoate + Acyl-carrier protein + CO2 (R10124, EC 2.3.1.47). Catalysed by 8-amino-7-oxononanoate synthase: bioF (SAI1T1_2017990).
2) New starting compound: Pimeloyl-CoA <=> 8-Amino-7-oxononanoate. Pimeloyl-CoA + L-Alanine <=> 8-Amino-7-oxononanoate + CoA + CO2 (R03210, EC 2.3.1.47). Catalysed by 8-amino-7-oxononanoate synthase: bioF.
3) 8-Amino-7-oxononanoate <=> 7,8-Diaminononanoate. S-Adenosyl-L-methionine + 8-Amino-7-oxononanoate <=> S-Adenosyl-4-methylthio-2-oxobutanoate + 7,8-Diaminononanoate (R03231, EC 2.6.1.62). Catalysed by adenosylmethionine---8-amino-7-oxononanoate aminotransferase: bioA (SAI1T1_2018010).
4) 7,8-Diaminononanoate <=> Dethiobiotin. ATP + 7,8-Diaminononanoate + CO2 <=> ADP + Orthophosphate + Dethiobiotin (R03182, EC 6.3.3.3). Catalysed by dethiobiotin synthetase: bioD (SAI1T1_2018020).
5) Dethiobiotin <=> Biotin. Dethiobiotin + Sulfur donor + 2 S-Adenosyl-L-methionine + 2 e- + 2 H+ <=> Biotin + 2 L-Methionine + 2 5'-Deoxyadenosine (R01078, EC 2.8.1.6). Catalysed by biotin synthase: bioB (SAI1T1_2018000).

Reaction sequence 15:
1) trans,trans-Farnesyl diphosphate <=> Presqualene diphosphate. 2 trans,trans-Farnesyl diphosphate <=> Diphosphate + Presqualene diphosphate (R00702, EC 2.5.1.96). Catalysed by 4,4'-diapophytoene synthase: SAI1T1_2019070.
2) Presqualene diphosphate <=> 4,4'-Diapophytoene. Presqualene diphosphate <=> 4,4'-Diapophytoene + Diphosphate (R09793, EC 2.5.1.96). Catalysed by 4,4'-diapophytoene synthase: SAI1T1_2019070.
3) 4,4'-Diapophytoene <=> 4,4'-Diaponeurosporene. 4,4'-Diapophytoene + 3 FAD <=> 4,4'-Diaponeurosporene + 3 FADH2 (R07653, EC 1.3.8.2). Catalysed by 4,4'-diapophytoene desaturase: SAI1T1_2019060.
4) 4,4'-Diaponeurosporene <=> 4,4'-Diaponeurosporen-4-al. 4,4'-Diaponeurosporene + 2 Reduced acceptor + 2 Oxygen <=> 4,4'-Diaponeurosporen-4-al + 2 Acceptor + 3 H2O (R09727, EC 1.14.99.44). Catalysed by diapolycopene oxygenase: SAI1T1_2019090.
5) 4,4'-Diaponeurosporen-4-al <=> 4,4'-Diaponeurosporenic acid. 4,4'-Diaponeurosporen-4-al + Reduced acceptor + Oxygen <=> 4,4'-Diaponeurosporenic acid + Acceptor + H2O (R09728, EC 1.2.99.-). Catalysed by 4,4'-diapolycopenoate synthase / 4,4'-diaponeurosporenal dehydrogenase: aldH (SAI1T1_2014580); diapolycopene oxygenase: SAI1T1_2019090.
6) 4,4'-Diaponeurosporenic acid <=> Glucosyl-4,4'-diaponeurosporenoate (R07655, EC 2.4.1.-). Catalysed by 4,4'-diaponeurosporenoate glycosyltransferase: SAI1T1_2019080.
7) Glucosyl-4,4'-diaponeurosporenoate <=> Staphyloxanthin (R07656, EC 2.3.1.-). Catalysed by glycosyl-4,4'-diaponeurosporenoate acyltransferase: SAI1T1_2019100.

Reaction sequence 16:
1) IMP <=> N6-(1,2-Dicarboxyethyl)-AMP. GTP + IMP + L-Aspartate <=> GDP + Orthophosphate + N6-(1,2-Dicarboxyethyl)-AMP (R01135, EC 6.3.4.4). Catalysed by adenylosuccinate synthase: purA (SAI1T1_2000140).
2) N6-(1,2-Dicarboxyethyl)-AMP <=> AMP. N6-(1,2-Dicarboxyethyl)-AMP <=> Fumarate + AMP (R01083, EC 4.3.2.2). Catalysed by adenylosuccinate lyase: purB (SAI1T1_2014470).
3) AMP <=> ADP. ATP + AMP <=> 2 ADP (R00127, EC 2.7.4.3). Catalysed by adenylate kinase: adk (SAI1T1_2016540).
4) ADP <=> ATP. ATP + NDP <=> ADP + Nucleoside triphosphate (R00331, EC 2.7.4.6). Catalysed by nucleoside-diphosphate kinase: ndk.

Reaction sequence 17:
1) Tetrahydrofolate <=> 5,10-Methylenetetrahydrofolate. 5,10-Methylenetetrahydrofolate + Glycine + H2O <=> Tetrahydrofolate + L-Serine (R00945, EC 2.1.2.1). Catalysed by glycine hydroxymethyltransferase: glyA (SAI1T1_2015560).
2) 5,10-Methylenetetrahydrofolate <=> 5,10-Methenyltetrahydrofolate. 5,10-Methylenetetrahydrofolate + NADP+ <=> 5,10-Methenyltetrahydrofolate + NADPH (R01220, EC 1.5.1.5). Catalysed by methylenetetrahydrofolate dehydrogenase (NADP+) / methenyltetrahydrofolate cyclohydrolase: folD (SAI1T1_2007520).
3) 5,10-Methenyltetrahydrofolate <=> 10-Formyltetrahydrofolate. 5,10-Methenyltetrahydrofolate + H2O <=> 10-Formyltetrahydrofolate + H+ (R01655, EC 3.5.4.9). Catalysed by methylenetetrahydrofolate dehydrogenase (NADP+) / methenyltetrahydrofolate cyclohydrolase: folD.
4) 10-Formyltetrahydrofolate <=> Tetrahydrofolate. Tetrahydrofolate + Formate + ATP <=> ADP + Orthophosphate + 10-Formyltetrahydrofolate (R00943, EC 6.3.4.3). Catalysed by formate--tetrahydrofolate ligase: fhs (SAI1T1_2012690).

Reaction sequence 18:
1) D-Ribulose 5-phosphate + Formaldehyde <=> D-arabino-Hex-3-ulose 6-phosphate (R05338, EC 4.1.2.43). Catalysed by 3-hexulose-6-phosphate synthase: SAI1T1_2004400.
2) D-arabino-Hex-3-ulose 6-phosphate <=> D-Fructose 6-phosphate (R05339, EC 5.3.1.27). Catalysed by 6-phospho-3-hexuloisomerase: SAI1T1_2004410.
3) D-Fructose 6-phosphate <=> D-Fructose 1,6-bisphosphate. Reaction R00756 (pfkA), as in step 3 of reaction sequence 3.
4) D-Fructose 1,6-bisphosphate <=> D-Glyceraldehyde 3-phosphate. Reaction R01068 (fda, SAI1T1_2015650), as in step 4 of reaction sequence 3.

Reaction sequence 19 (genes listed for only part of it):
1) L-Histidine <=> Urocanate. L-Histidine <=> Urocanate + Ammonia (R01168, EC 4.3.1.3). Catalysed by histidine ammonia-lyase: hutH (SAI1T1_2000070).
2) Urocanate <=> 4-Imidazolone-5-propanoate. 4-Imidazolone-5-propanoate <=> Urocanate + H2O (R02914, EC 4.2.1.49). Catalysed by urocanate hydratase: hutU (SAI1T1_2017240).
3) 4-Imidazolone-5-propanoate <=> N-Formimino-L-glutamate. 4-Imidazolone-5-propanoate + H2O <=> N-Formimino-L-glutamate (R02288, EC 3.5.2.7). Catalysed by imidazolonepropionase: hutI (SAI1T1_2017230).
4) N-Formimino-L-glutamate <=> N-Formyl-L-glutamate. Reaction R02286. No gene is listed for this step.
5) N-Formyl-L-glutamate <=> L-Glutamate. Reaction R00525. No gene is listed for this step.

This pathway is Metabolic pathways - Staphylococcus aureus subsp. aureus ST228/10388 (MRSA).
KEGG pathway saut01100
Class: Pathway map
